Organism: Saccharomyces cerevisiae S288C
Source: YMDB

Reactions of these enzymes among the pathway's metabolites
1. PA(12:0/16:1(11Z)) + Hydrogen Ion + Cytidine triphosphate => Pyrophosphate + CDP-DG(12:0/16:1(11Z)); enzyme: Phosphatidate cytidylyltransferase (CDS1), Phosphatidate cytidylyltransferase, mitochondrial (TAM41)
2. CDP-DG(12:0/16:1(11Z)) + Glycerol 3-phosphate => PGP(16:0/16:0) + Hydrogen Ion + Cytidine monophosphate; enzyme: CDP-diacylglycerol--glycerol-3-phosphate 3-phosphatidyltransferase (PGS1)
3. PGP(16:0/16:0) + water => phosphate + PG(16:0/16:0); enzyme: Phosphatidylglycerophosphatase GEP4, mitochondrial (GEP4)
4. PG(16:0/16:0) + CDP-DG(20:0/24:0) => Cytidine monophosphate + Hydrogen Ion + CL(12:0/16:1(11Z)/20:0/24:0); enzyme: Cardiolipin synthase (CRD1)
5. CL(12:0/16:1(11Z)/20:0/24:0) => 1-MLCL(0:0/16:0/16:0/16:0); enzyme: Cld1p (N1P9W4)
6. 2-MLCL(16:0/16:0/16:0/0:0) => CL(12:0/16:1(11Z)/20:0/24:0); enzyme: Taz1p (N1NWI7)

Proteins
Probable 1-acyl-sn-glycerol-3-phosphate acyltransferase (SLC1, YDL052C, P33333); Glycerol-3-phosphate O-acyltransferase 1 (GPT1, YBL011W, P32784); Glycerol-3-phosphate O-acyltransferase 2 (GPT2, YKR067W, P36148); Lysophospholipid acyltransferase (ALE1, YOR175C, Q08548); CDP-diacylglycerol--glycerol-3-phosphate 3-phosphatidyltransferase (PGS1, YCL004W, P25578); Phosphatidate cytidylyltransferase (CDS1, YBR029C, P38221); Cardiolipin synthase (CRD1, YDL142C, Q07560); Lipase 5 (TGL5, YOR081C, Q12043); Lipase 4 (TGL4, YKR089C, P36165); Phosphatidylglycerophosphatase GEP4, mitochondrial (GEP4, YHR100C, P38812); Taz1p (N1NWI7); Cld1p (N1P9W4); Mitochondrial distribution and morphology protein 35 (MDM35, YKL053C-A, O60200); Mitochondrial distribution and morphology protein 10 (MDM10, YAL010C, P18409); Maintenance of mitochondrial morphology protein 1 (MMM1, YLL006W, P41800); Mitochondrial distribution and morphology protein 34 (MDM34, YGL219C, P53083); Phosphatidate cytidylyltransferase, mitochondrial (TAM41, YGR046W, P53230); Protein UPS1, mitochondrial (UPS1, YLR193C, Q05776); Lysophosphatidic acid:oleoyl-CoA acyltransferase 1 (LOA1, YPR139C, Q06508); Mitochondrial distribution and morphology protein 12 (MDM12, YOL009C, Q92328)

Metabolites
Coenzyme A; Glycerol 3-phosphate; Pyrophosphate; LPA(16:0/0:0); Cytidine triphosphate; Palmityl-CoA; Dihydroxyacetone phosphate; Cytidine monophosphate; NADPH; NADP; hexadec-2-enoyl-CoA; palmitoyl-CoA; hydron; water; phosphate; PA(16:0/16:1(9Z)); CL(12:0/16:1(11Z)/20:0/24:0); 1-MLCL(0:0/16:0/16:0/16:0); 2-MLCL(16:0/16:0/16:0/0:0); CDP-DG(12:0/16:1(11Z)); CDP-DG(20:0/24:0); PA(12:0/16:1(11Z)); PGP(16:0/16:0); PG(16:0/16:0); Glycerone phosphate

Pathway: Cardiolipin Biosynthesis CL(12:0/16:1(11Z)/20:0/24:0) (PW007377)